One subsystem of SRR9274896.asm1 (Gibbons-Lab/2021_microbiome_course_data), a genome-scale metabolic model of an organism or community that the file does not name: 3 reactions and 3 genes.
The model file names no subsystems; reactions are grouped by the subsystem or pathway that their identifiers have in BiGG, VMH, KEGG or MetaCyc, so a group may be only a fragment of its pathway.

- D-Glucose 6-phosphate => 1D-myo-Inositol 1-phosphate in the cytosol. Myo Inositol 1 phosphate synthase (EC 5.5.1.4), encoded by k141_1350_12 or k141_67_13.
- D-Glucose 6-phosphate <=> 1D-myo-Inositol 3-phosphate in the cytosol. 1D-myo-inositol-3-phosphate lyase (isomerizing) (EC 5.5.1.4), encoded by k141_67_13.
- H2O + 1D-myo-Inositol 3-phosphate => Myo-Inositol + Phosphate in the cytosol. 1D-myo-Inositol 3-phosphate phosphohydrolase (EC 3.1.3.25), encoded by k141_1135_2.

Genes: k141_1350_12, k141_67_13, k141_1135_2

Subsystem: Inositol phosphate metabolism